A KEGG organism pathway
Organism: Methanocaldococcus lauensis SG7 (Prokaryotes > Archaea > Methanobacteriota > Methanocaldococcus)
Projected from a reference pathway through KEGG orthologs, so not all of it need apply to this organism.

## Reaction sequence 1
Step 1: Uroporphyrinogen III => Precorrin 2. 2 S-Adenosyl-L-methionine + Uroporphyrinogen III <=> 2 S-Adenosyl-L-homocysteine + Precorrin 2 (R03194, EC 2.1.1.107). Catalysed by uroporphyrin-III C-methyltransferase: cobA (MLAUSG7_0161).
Step 2: Precorrin 2 => Sirohydrochlorin. Precorrin 2 + NAD+ <=> Sirohydrochlorin + NADH + H+ (R03947, EC 1.3.1.76). Catalysed by precorrin-2 dehydrogenase: MLAUSG7_0151.
Step 3: Sirohydrochlorin => Cobalt-sirohydrochlorin. Sirohydrochlorin + Cobalt ion <=> Cobalt-sirohydrochlorin + 2 H+ (R05807, EC 4.99.1.3). Catalysed by sirohydrochlorin cobalto/nickelchelatase: cbiX (MLAUSG7_0577).
Step 4: Cobalt-sirohydrochlorin => Cobalt-factor III. Cobalt-sirohydrochlorin + S-Adenosyl-L-methionine <=> Cobalt-factor III + S-Adenosyl-L-homocysteine (R05808, EC 2.1.1.151). Catalysed by precorrin-2/cobalt-factor-2 C20-methyltransferase: cbiL (MLAUSG7_0259).
Step 5: Cobalt-factor III => Cobalt-precorrin 4. S-Adenosyl-L-methionine + Cobalt-factor III + Reduced acceptor <=> S-Adenosyl-L-homocysteine + Cobalt-precorrin 4 + Acceptor (R11580, EC 2.1.1.272). Catalysed by precorrin-3B C17-methyltransferase / cobalt-factor III methyltransferase: cbiH (MLAUSG7_1212).
Step 6: Cobalt-precorrin 4 => Cobalt-precorrin 5A. Cobalt-precorrin 4 + S-Adenosyl-L-methionine <=> Cobalt-precorrin 5A + S-Adenosyl-L-homocysteine (R05810, EC 2.1.1.271). Catalysed by precorrin-4/cobalt-precorrin-4 C11-methyltransferase: cbiF (MLAUSG7_0770).
Step 7: Cobalt-precorrin 5A => Cobalt-precorrin 5B. Cobalt-precorrin 5A + H2O <=> Cobalt-precorrin 5B + Acetaldehyde (R07772, EC 3.7.1.12). Catalysed by cobalt-precorrin 5A hydrolase: cbiG (MLAUSG7_1034).
Step 8: Cobalt-precorrin 5B => Cobalt-precorrin 6. Cobalt-precorrin 5B + S-Adenosyl-L-methionine <=> Cobalt-precorrin 6 + S-Adenosyl-L-homocysteine (R07773, EC 2.1.1.195). Catalysed by cobalt-precorrin-5B (C1)-methyltransferase: cbiD (MLAUSG7_1256).
Step 9: Cobalt-precorrin 6 => Cobalt-dihydro-precorrin 6. Cobalt-precorrin 6 + NADH + H+ <=> Cobalt-dihydro-precorrin 6 + NAD+ (R05812, EC 1.3.1.106). Catalysed by precorrin-6A/cobalt-precorrin-6A reductase: cbiJ (MLAUSG7_0041).
Step 10: Cobalt-dihydro-precorrin 6 => Cobalt-precorrin 7. Cobalt-dihydro-precorrin 6 + S-Adenosyl-L-methionine <=> Cobalt-precorrin 7 + S-Adenosyl-L-homocysteine + CO2 (R07774, EC 2.1.1.196). Catalysed by cobalt-precorrin-6B (C15)-methyltransferase: cbiT (MLAUSG7_0121).
Step 11: Cobalt-precorrin 7 => Cobalt-precorrin 8. Cobalt-precorrin 7 + S-Adenosyl-L-methionine <=> Cobalt-precorrin 8 + S-Adenosyl-L-homocysteine (R07775, EC 2.1.1.289). Catalysed by cobalt-precorrin-7 (C5)-methyltransferase: cbiE (MLAUSG7_0301).
Step 12: Cobalt-precorrin 8 <=> Cobyrinate (R05814, EC 5.4.99.60). Catalysed by precorrin-8X/cobalt-precorrin-8 methylmutase: cbiC (MLAUSG7_1326).
Step 13: Cobyrinate => Cob(II)yrinate a,c diamide. Cobyrinate + 2 L-Glutamine + 2 ATP + 2 H2O <=> Cob(II)yrinate a,c diamide + 2 L-Glutamate + 2 ADP + 2 Orthophosphate (R05815, EC 6.3.5.11). Catalysed by cobyrinic acid a,c-diamide synthase: cbiA (MLAUSG7_0013).

## Reaction sequence 2 (genes listed for only part of it)
Step 1: Uroporphyrinogen III => Precorrin 2. Reaction R03194 (cobA), as in step 1 of reaction sequence 1.
Step 2: Precorrin 2 => Precorrin 3A. S-Adenosyl-L-methionine + Precorrin 2 <=> S-Adenosyl-L-homocysteine + Precorrin 3A + H+ (R03948, EC 2.1.1.130). Catalysed by precorrin-2/cobalt-factor-2 C20-methyltransferase: cbiL.
Step 3: Precorrin 3A => Precorrin 3B. Reaction R05217. No gene is listed for this step.
Step 4: Precorrin 3B => Precorrin 4. S-Adenosyl-L-methionine + Precorrin 3B <=> S-Adenosyl-L-homocysteine + Precorrin 4 (R05180, EC 2.1.1.131). Catalysed by precorrin-3B C17-methyltransferase / cobalt-factor III methyltransferase: cbiH.
Step 5: Precorrin 4 => Precorrin 5. S-Adenosyl-L-methionine + Precorrin 4 <=> S-Adenosyl-L-homocysteine + Precorrin 5 (R05181, EC 2.1.1.133). Catalysed by precorrin-4/cobalt-precorrin-4 C11-methyltransferase: cbiF.
Step 6: Precorrin 5 => Precorrin 6X. Reaction R05219. No gene is listed for this step.
Step 7: Precorrin 6X => Precorrin 6Y. Precorrin 6Y + NADP+ <=> Precorrin 6X + NADPH + H+ (R05150, EC 1.3.1.54). Catalysed by precorrin-6A/cobalt-precorrin-6A reductase: cbiJ.
Step 8: Precorrin 6Y => Precorrin 8X. Reaction R05149. No gene is listed for this step.
Step 9: Precorrin 8X <=> Hydrogenobyrinate (R05177, EC 5.4.99.61). Catalysed by precorrin-8X/cobalt-precorrin-8 methylmutase: cbiC.
Step 10: Hydrogenobyrinate => Hydrogenobyrinate a,c diamide. Hydrogenobyrinate + 2 L-Glutamine + 2 ATP + 2 H2O <=> Hydrogenobyrinate a,c diamide + 2 Orthophosphate + 2 L-Glutamate + 2 ADP (R05224, EC 6.3.5.9). Catalysed by cobyrinic acid a,c-diamide synthase: cbiA.
Step 11: Hydrogenobyrinate a,c diamide => Cob(II)yrinate a,c diamide. Hydrogenobyrinate a,c diamide + Cobalt ion + ATP + H2O <=> Cob(II)yrinate a,c diamide + Orthophosphate + ADP + H+ (R05227, EC 6.6.1.2). Catalysed by cobaltochelatase CobN: MLAUSG7_1072, MLAUSG7_1514.

## Reaction sequence 3 (genes listed for only part of it)
Step 1: L-Glutamyl-tRNA(Glu) => (S)-4-Amino-5-oxopentanoate. L-Glutamyl-tRNA(Glu) + NADPH + H+ <=> (S)-4-Amino-5-oxopentanoate + tRNA(Glu) + NADP+ (R04109, EC 1.2.1.70). Catalysed by glutamyl-tRNA reductase: hemA (MLAUSG7_0150).
Step 2: (S)-4-Amino-5-oxopentanoate => 5-Aminolevulinate. 5-Aminolevulinate <=> (S)-4-Amino-5-oxopentanoate (R02272, EC 5.4.3.8). Catalysed by glutamate-1-semialdehyde 2,1-aminomutase: hemL (MLAUSG7_1602).
Step 3: 5-Aminolevulinate => Porphobilinogen. 2 5-Aminolevulinate <=> Porphobilinogen + 2 H2O (R00036, EC 4.2.1.24). Catalysed by porphobilinogen synthase: hemB (MLAUSG7_0042).
Step 4: Porphobilinogen => Hydroxymethylbilane. 4 Porphobilinogen + H2O <=> Hydroxymethylbilane + 4 Ammonia (R00084, EC 2.5.1.61). Catalysed by hydroxymethylbilane synthase: hemC (MLAUSG7_0090).
Step 5: Hydroxymethylbilane => Uroporphyrinogen III. Hydroxymethylbilane <=> Uroporphyrinogen III + H2O (R03165, EC 4.2.1.75). Catalysed by uroporphyrinogen-III synthase: hemD (MLAUSG7_0527).
Step 6: Uroporphyrinogen III => Precorrin 2. Reaction R03194 (cobA), as in step 1 of reaction sequence 1.
Step 7: Precorrin 2 => Sirohydrochlorin. Reaction R03947 (MLAUSG7_0151), as in step 2 of reaction sequence 1.
Step 8: Sirohydrochlorin => Siroheme. Reaction R02864. No gene is listed for this step.

## Reaction sequence 4 (genes listed for only part of it)
Step 1: Sirohydrochlorin => Nickel-sirohydrochlorin. Sirohydrochlorin + Nickel(2+) <=> Nickel-sirohydrochlorin + 2 H+ (R11626, EC 4.99.1.11). Catalysed by sirohydrochlorin cobalto/nickelchelatase: cbiX.
Step 2: Nickel-sirohydrochlorin => Nickel-sirohydrochlorin a,c-diamide. Reaction R11627. No gene is listed for this step.
Step 3: Nickel-sirohydrochlorin a,c-diamide => 15,17(3)-Seco-F430-17(3)-acid. ATP + Nickel-sirohydrochlorin a,c-diamide + 3 Reduced acceptor + H2O <=> ADP + Orthophosphate + 15,17(3)-Seco-F430-17(3)-acid + 3 Acceptor (R11628, EC 6.3.3.7). Catalysed by Ni-sirohydrochlorin a,c-diamide reductive cyclase subunit CfbD: cfbD (MLAUSG7_0646).
Step 4: 15,17(3)-Seco-F430-17(3)-acid => Coenzyme F430. 15,17(3)-Seco-F430-17(3)-acid + ATP <=> Coenzyme F430 + ADP + Orthophosphate (R11629, EC 6.4.1.9). Catalysed by coenzyme F430 synthetase: cfbE (MLAUSG7_0002).

## Further reactions
* L-Glutamate => L-Glutamyl-tRNA(Glu). tRNA(Glu) + L-Glutamate + ATP <=> L-Glutamyl-tRNA(Glu) + Diphosphate + AMP (R05578, EC 6.1.1.17). Catalysed by glutamyl-tRNA synthetase: gltX (MLAUSG7_0317).
* Adenosyl cobyrinate a,c diamide => Adenosyl cobyrinate hexaamide. Adenosyl cobyrinate a,c diamide + 4 L-Glutamine + 4 ATP + 4 H2O <=> Adenosyl cobyrinate hexaamide + 4 L-Glutamate + 4 Orthophosphate + 4 ADP (R05225, EC 6.3.5.10). Catalysed by adenosylcobyric acid synthase: cobQ (MLAUSG7_0222).
* Adenosyl cobyrinate hexaamide => Adenosyl cobinamide. ATP + Adenosyl cobyrinate hexaamide + (R)-1-Aminopropan-2-ol <=> ADP + Orthophosphate + Adenosyl cobinamide (R07302, EC 6.3.1.10). Catalysed by adenosylcobinamide-phosphate synthase: cobD (MLAUSG7_1121).
* Adenosyl cobyrinate hexaamide => Adenosyl cobinamide phosphate. Adenosyl cobyrinate hexaamide + D-1-Aminopropan-2-ol O-phosphate + ATP <=> Adenosyl cobinamide phosphate + ADP + Orthophosphate (R06529, EC 6.3.1.10). Catalysed by adenosylcobinamide-phosphate synthase: cobD.
* Adenosyl cobinamide phosphate => Adenosine-GDP-cobinamide. Adenosyl cobinamide phosphate + GTP <=> Adenosine-GDP-cobinamide + Diphosphate (R05222, EC 2.7.7.62). Catalysed by adenosylcobinamide-phosphate guanylyltransferase: cobY (MLAUSG7_0872).
* Adenosine-GDP-cobinamide + alpha-Ribazole => Cobamide coenzyme. Cobamide coenzyme + GMP <=> Adenosine-GDP-cobinamide + alpha-Ribazole (R05223, EC 2.7.8.26). Catalysed by adenosylcobinamide-GDP ribazoletransferase: cobS (MLAUSG7_0632).
* Protoporphyrin => Magnesium protoporphyrin. ATP + Protoporphyrin + Magnesium cation + H2O <=> ADP + Orthophosphate + Magnesium protoporphyrin + 2 H+ (R03877, EC 6.6.1.1). Catalysed by magnesium chelatase subunit I: MLAUSG7_0545.

This pathway is Porphyrin metabolism - Methanocaldococcus lauensis SG7.
KEGG pathway mesg00860
Class: Metabolism > Metabolism of cofactors and vitamins

## Modules complete in this genome
* Cobalamin biosynthesis, anaerobic, uroporphyrinogen III => sirohydrochlorin => cobyrinate a,c-diamide (M00924)
